# Cardiolipin Biosynthesis CL(a-13:0/i-14:0/17:0/i-21:0) (PW591330)

Organism: Bos taurus
Category: Metabolic
Propagated by homology from PW397009

## Reactions among these elements
1. Dihydroxyacetone phosphate + NADH => Glycerol 3-phosphate + NAD; catalysed by Glycerol-3-phosphate dehydrogenase [NAD(+)], cytoplasmic (GPD1)
2. Anteisotridecanoyl-CoA + Glycerol 3-phosphate => Coenzyme A + LysoPA(a-13:0/0:0); catalysed by Glycerol-3-phosphate acyltransferase
3. LysoPA(a-13:0/0:0) + Isotetradecanoyl-CoA => PA(a-13:0/i-14:0) + Coenzyme A; catalysed by 1-Acyl-sn-glycerol-3-phosphate acyltransferase epsilon
4. Cytidine triphosphate + PA(a-13:0/i-14:0) => Pyrophosphate + CDP-DG(a-13:0/i-14:0); catalysed by Phosphatidate cytidylyltransferase 2
5. CDP-DG(a-13:0/i-14:0) + Glycerol 3-phosphate => PGP(a-13:0/i-14:0) + Cytidine monophosphate; catalysed by CDP-diacylglycerol--glycerol-3-phosphate 3-phosphatidyltransferase, mitochondrial

## Proteins
Glycerol-3-phosphate dehydrogenase [NAD(+)], cytoplasmic (GPD1, Q5EA88); Glycerol-3-phosphate dehydrogenase [NAD(+)], cytoplasmic (GPD1, Q2HJE6); Phosphatidate cytidylyltransferase 2 (CDS2, A0JNC1); CDP-diacylglycerol--glycerol-3-phosphate 3-phosphatidyltransferase, mitochondrial (PGS1, Q2KJ28); Glycerol-3-phosphate acyltransferase; 1-Acyl-sn-glycerol-3-phosphate acyltransferase epsilon; Phosphatidylglycerophosphatase and protein-tyrosine phosphatase 1; Cardiolipin synthase

## Genes in the diagram
GPAM, AGPAT4, PTPMT1, CRLS1

## Metabolites
Anteisotridecanoyl-CoA; CDP-DG(a-13:0/i-14:0); Coenzyme A; Cytidine monophosphate; Cytidine triphosphate; Dihydroxyacetone phosphate; Glycerol 3-phosphate; Hydrogen Ion; Isotetradecanoyl-CoA; LysoPA(a-13:0/0:0); NAD; NADH; PA(a-13:0/i-14:0); PG(16:0/16:0); PGP(a-13:0/i-14:0); Phosphate; Pyrophosphate; Water

## Summary
Cardiolipin (CL) is an important component of the inner mitochondrial membrane where it constitutes about 20% of the total lipid composition. It is essential for the optimal function of numerous enzymes that are involved in mitochondrial energy metabolism (Wikipedia). Cardiolipin biosynthesis occurs mainly in the mitochondria, but there also exists an alternative synthesis route for CDP-diacylglycerol that takes place in the endoplasmic reticulum. This second route may supplement this pathway. All membrane-localized enzymes are coloured dark green in the image. First, dihydroxyacetone phosphate (or glycerone phosphate) from glycolysis is used by the cytosolic enzyme glycerol-3-phosphate dehydrogenase [NAD(+)] to synthesize sn-glycerol 3-phosphate. Second, the mitochondrial outer membrane enzyme glycerol-3-phosphate acyltransferase esterifies an acyl-group to the sn-1 position of sn-glycerol 3-phosphate to form 1-acyl-sn-glycerol 3-phosphate (lysophosphatidic acid or LPA). Third, the enzyme 1-acyl-sn-glycerol-3-phosphate acyltransferase converts LPA into phosphatidic acid (PA or 1,2-diacyl-sn-glycerol 3-phosphate) by esterifying an acyl-group to the sn-2 position of the glycerol backbone. PA is then transferred to the inner mitochondrial membrane to continue cardiolipin synthesis. Fourth, magnesium-dependent phosphatidate cytidylyltransferase catalyzes the conversion of PA into CDP-diacylglycerol. Fifth, CDP-diacylglycerol--glycerol-3-phosphate 3-phosphatidyltransferase synthesizes phosphatidylglycerophosphate (PGP). Sixth, phosphatidylglycerophosphatase and protein-tyrosine phosphatase dephosphorylates PGP to form phosphatidylglycerol (PG). Last, cardiolipin synthase catalyzes the synthesis of cardiolipin by transferring a phosphatidyl group from a second CDP-diacylglycerol to PG. It requires a divalent metal cation cofactor.